The Consensus Genome-Scale Metabolic Model of Yeast (hongzhonglu/digital_cell_course): Inositol phosphate metabolism
Organism: Saccharomyces cerevisiae S288C
95 reactions and 16 genes.

- 4-diphospho-1D-myo-inositol pentakisphosphate + H2O -> H+ + myo-inositol hexakisphosphate + phosphate in the cytoplasm. 4PP-IP5 depyrophosphorylation to IP6 (EC 2.7.4.21, 2.7.4.24, 3.6.1.52, 3.6.1.60), encoded by VIP1 [YLR410W] or DDP1 [YOR163W]. PMID 17412958. KEGG R05779; MetaNetX MNXR103044. model.S(601,56) curated (PR #222) | rxnDirection curated (PR #227)
- 5-diphospho-1D-myo-inositol pentakisphosphate + H2O -> H+ + myo-inositol hexakisphosphate + phosphate in the cytoplasm. 5-diphosphoinositol-1,2,3,4,6-pentakisphosphate diphosphohydrolase (EC 3.6.1.52, 3.6.1.60), encoded by DDP1 [YOR163W]. PMID 10419486. KEGG R05779; MetaNetX MNXR103044. model.S(601,65) curated (PR #222)
- 6-diphospho-1D-myo-inositol pentakisphosphate + H2O -> H+ + myo-inositol hexakisphosphate + phosphate in the cytoplasm. 6PP-IP5 depyrophosphorylation to IP6 (EC 2.7.4.21, 2.7.4.24, 3.6.1.52, 3.6.1.60), encoded by VIP1 [YLR410W] or DDP1 [YOR163W]. PMID 17412958. KEGG R05779; MetaNetX MNXR103044. model.S(601,75) curated (PR #222) | rxnDirection curated (PR #227)
- 5,6-bis(diphospho)-1D-myo-inositol tetrakisphosphate + 3 H2O -> 3 H+ + myo-inositol 1,3,4,5,6-pentakisphosphate + 3 phosphate in the cytoplasm. diphosphoinositol-1,3,4,6-tetrakisphosphate diphosphohydrolase (EC 3.6.1.52, 3.6.1.60), encoded by DDP1 [YOR163W]. PMID 10419486. model.S(601,314) curated (PR #222)
- D-glucose 6-phosphate -> 1D-myo-inositol 1-phosphate in the cytoplasm. myo-inositol-1-phosphate synthase (EC 5.5.1.4), encoded by INO1 [YJL153C]. MetaNetX MNXR101571.
- 1D-myo-inositol 1-phosphate + H2O -> myo-inositol + phosphate in the cytoplasm. myo-inositol 1-phosphatase (EC 3.1.3.25), encoded by INM2 [YDR287W] or INM1 [YHR046C]. PMID 10844654. KEGG R01185; MetaNetX MNXR101570.
- CDP-diacylglycerol (1-16:1, 2-16:1) + myo-inositol -> 2 H+ + CMP + 1-phosphatidyl-1D-myo-inositol (1-16:1, 2-16:1) in the endoplasmic reticulum membrane. PI synthase (1-16:1, 2-16:1), ER membrane (EC 2.7.8.11), encoded by PIS1 [YPR113W]. PMID 22345606. model.S(1281,1147) curated (PR #222)
- H+ + ATP + 1-phosphatidyl-1D-myo-inositol (1-16:0, 2-16:1) -> ADP + 1-phosphatidyl-1D-myo-inositol 4-phosphate (1-16:0, 2-16:1) in the cell envelope. phosphatidylinositol 4-kinase (1-16:0, 2-16:1), cell envelope (EC 2.7.1.67), encoded by LSB6 [YJL100W] or STT4 [YLR305C]. PMID 22345606. model.S(600,1504) curated (PR #222)
- H+ + ATP + 1-phosphatidyl-1D-myo-inositol 4-phosphate (1-16:0, 2-16:1) -> ADP + 1-phosphatidyl-1D-myo-inositol 4,5-bisphosphate (1-16:0, 2-16:1) in the cell envelope. PI 4-P 5-kinase (1-16:0, 2-16:1), cell envelope (EC 2.7.1.68), encoded by MSS4 [YDR208W]. PMID 22345606. model.S(600,1552) curated (PR #222)
- 1-phosphatidyl-1D-myo-inositol 4,5-bisphosphate (1-16:0, 2-16:1) + H2O -> 2 H+ + 1-phosphatidyl-1D-myo-inositol 4-phosphate (1-16:0, 2-16:1) + phosphate in the cell envelope. PI 4,5-P2 phosphatase (1-16:0, 2-16:1), cell envelope (EC 3.1.3.-, 3.1.3.36), encoded by INP51 [YIL002C] or INP52 [YNL106C] or INP53 [YOR109W]. PMID 22345606. model.S(600,1866) curated (PR #222)
- H+ + ATP + 1-phosphatidyl-1D-myo-inositol (1-16:1, 2-16:1) -> ADP + 1-phosphatidyl-1D-myo-inositol 4-phosphate (1-16:1, 2-16:1) in the cell envelope. phosphatidylinositol 4-kinase (1-16:1, 2-16:1), cell envelope (EC 2.7.1.67), encoded by LSB6 [YJL100W] or STT4 [YLR305C]. PMID 22345606. model.S(600,1505) curated (PR #222)
- H+ + ATP + 1-phosphatidyl-1D-myo-inositol 4-phosphate (1-16:1, 2-16:1) -> ADP + 1-phosphatidyl-1D-myo-inositol 4,5-bisphosphate (1-16:1, 2-16:1) in the cell envelope. PI 4-P 5-kinase (1-16:1, 2-16:1), cell envelope (EC 2.7.1.68), encoded by MSS4 [YDR208W]. PMID 22345606. model.S(600,1553) curated (PR #222)
- 1-phosphatidyl-1D-myo-inositol 4,5-bisphosphate (1-16:1, 2-16:1) + H2O -> 2 H+ + 1-phosphatidyl-1D-myo-inositol 4-phosphate (1-16:1, 2-16:1) + phosphate in the cell envelope. PI 4,5-P2 phosphatase (1-16:1, 2-16:1), cell envelope (EC 3.1.3.-, 3.1.3.36), encoded by INP51 [YIL002C] or INP52 [YNL106C] or INP53 [YOR109W]. PMID 22345606. model.S(600,1867) curated (PR #222)
- H+ + ATP + 1-phosphatidyl-1D-myo-inositol (1-18:0, 2-16:1) -> ADP + 1-phosphatidyl-1D-myo-inositol 4-phosphate (1-18:0, 2-16:1) in the cell envelope. phosphatidylinositol 4-kinase (1-18:0, 2-16:1), cell envelope (EC 2.7.1.67), encoded by LSB6 [YJL100W] or STT4 [YLR305C]. PMID 22345606. model.S(600,1506) curated (PR #222)
- H+ + ATP + 1-phosphatidyl-1D-myo-inositol 4-phosphate (1-18:0, 2-16:1) -> ADP + 1-phosphatidyl-1D-myo-inositol 4,5-bisphosphate (1-18:0, 2-16:1) in the cell envelope. PI 4-P 5-kinase (1-18:0, 2-16:1), cell envelope (EC 2.7.1.68), encoded by MSS4 [YDR208W]. PMID 22345606. model.S(600,1554) curated (PR #222)
- 1-phosphatidyl-1D-myo-inositol 4,5-bisphosphate (1-18:0, 2-16:1) + H2O -> 2 H+ + 1-phosphatidyl-1D-myo-inositol 4-phosphate (1-18:0, 2-16:1) + phosphate in the cell envelope. PI 4,5-P2 phosphatase (1-18:0, 2-16:1), cell envelope (EC 3.1.3.-, 3.1.3.36), encoded by INP51 [YIL002C] or INP52 [YNL106C] or INP53 [YOR109W]. PMID 22345606. model.S(600,1868) curated (PR #222)
- H+ + ATP + 1-phosphatidyl-1D-myo-inositol (1-18:1, 2-16:1) -> ADP + 1-phosphatidyl-1D-myo-inositol 4-phosphate (1-18:1, 2-16:1) in the cell envelope. phosphatidylinositol 4-kinase (1-18:1, 2-16:1), cell envelope (EC 2.7.1.67), encoded by LSB6 [YJL100W] or STT4 [YLR305C]. PMID 22345606. model.S(600,1507) curated (PR #222)
- H+ + ATP + 1-phosphatidyl-1D-myo-inositol 4-phosphate (1-18:1, 2-16:1) -> ADP + 1-phosphatidyl-1D-myo-inositol 4,5-bisphosphate (1-18:1, 2-16:1) in the cell envelope. PI 4-P 5-kinase (1-18:1, 2-16:1), cell envelope (EC 2.7.1.68), encoded by MSS4 [YDR208W]. PMID 22345606. model.S(600,1555) curated (PR #222)
- 1-phosphatidyl-1D-myo-inositol 4,5-bisphosphate (1-18:1, 2-16:1) + H2O -> 2 H+ + 1-phosphatidyl-1D-myo-inositol 4-phosphate (1-18:1, 2-16:1) + phosphate in the cell envelope. PI 4,5-P2 phosphatase (1-18:1, 2-16:1), cell envelope (EC 3.1.3.-, 3.1.3.36), encoded by INP51 [YIL002C] or INP52 [YNL106C] or INP53 [YOR109W]. PMID 22345606. model.S(600,1869) curated (PR #222)
- H+ + ATP + 1-phosphatidyl-1D-myo-inositol (1-16:0, 2-18:1) -> ADP + 1-phosphatidyl-1D-myo-inositol 4-phosphate (1-16:0, 2-18:1) in the cell envelope. phosphatidylinositol 4-kinase (1-16:0, 2-18:1), cell envelope (EC 2.7.1.67), encoded by LSB6 [YJL100W] or STT4 [YLR305C]. PMID 22345606. model.S(600,1508) curated (PR #222)
- H+ + ATP + 1-phosphatidyl-1D-myo-inositol 4-phosphate (1-16:0, 2-18:1) -> ADP + 1-phosphatidyl-1D-myo-inositol 4,5-bisphosphate (1-16:0, 2-18:1) in the cell envelope. PI 4-P 5-kinase (1-16:0, 2-18:1), cell envelope (EC 2.7.1.68), encoded by MSS4 [YDR208W]. PMID 22345606. model.S(600,1556) curated (PR #222)
- 1-phosphatidyl-1D-myo-inositol 4,5-bisphosphate (1-16:0, 2-18:1) + H2O -> 2 H+ + 1-phosphatidyl-1D-myo-inositol 4-phosphate (1-16:0, 2-18:1) + phosphate in the cell envelope. PI 4,5-P2 phosphatase (1-16:0, 2-18:1), cell envelope (EC 3.1.3.-, 3.1.3.36), encoded by INP51 [YIL002C] or INP52 [YNL106C] or INP53 [YOR109W]. PMID 22345606. model.S(600,1870) curated (PR #222)
- H+ + ATP + 1-phosphatidyl-1D-myo-inositol (1-16:1, 2-18:1) -> ADP + 1-phosphatidyl-1D-myo-inositol 4-phosphate (1-16:1, 2-18:1) in the cell envelope. phosphatidylinositol 4-kinase (1-16:1, 2-18:1), cell envelope (EC 2.7.1.67), encoded by LSB6 [YJL100W] or STT4 [YLR305C]. PMID 22345606. model.S(600,1509) curated (PR #222)
- H+ + ATP + 1-phosphatidyl-1D-myo-inositol 4-phosphate (1-16:1, 2-18:1) -> ADP + 1-phosphatidyl-1D-myo-inositol 4,5-bisphosphate (1-16:1, 2-18:1) in the cell envelope. PI 4-P 5-kinase (1-16:1, 2-18:1), cell envelope (EC 2.7.1.68), encoded by MSS4 [YDR208W]. PMID 22345606. model.S(600,1557) curated (PR #222)
- 1-phosphatidyl-1D-myo-inositol 4,5-bisphosphate (1-16:1, 2-18:1) + H2O -> 2 H+ + 1-phosphatidyl-1D-myo-inositol 4-phosphate (1-16:1, 2-18:1) + phosphate in the cell envelope. PI 4,5-P2 phosphatase (1-16:1, 2-18:1), cell envelope (EC 3.1.3.-, 3.1.3.36), encoded by INP51 [YIL002C] or INP52 [YNL106C] or INP53 [YOR109W]. PMID 22345606. model.S(600,1871) curated (PR #222)
- H+ + ATP + 1-phosphatidyl-1D-myo-inositol (1-18:0, 2-18:1) -> ADP + 1-phosphatidyl-1D-myo-inositol 4-phosphate (1-18:0, 2-18:1) in the cell envelope. phosphatidylinositol 4-kinase (1-18:0, 2-18:1), cell envelope (EC 2.7.1.67), encoded by LSB6 [YJL100W] or STT4 [YLR305C]. PMID 22345606. model.S(600,1510) curated (PR #222)
- H+ + ATP + 1-phosphatidyl-1D-myo-inositol 4-phosphate (1-18:0, 2-18:1) -> ADP + 1-phosphatidyl-1D-myo-inositol 4,5-bisphosphate (1-18:0, 2-18:1) in the cell envelope. PI 4-P 5-kinase (1-18:0, 2-18:1), cell envelope (EC 2.7.1.68), encoded by MSS4 [YDR208W]. PMID 22345606. model.S(600,1558) curated (PR #222)
- 1-phosphatidyl-1D-myo-inositol 4,5-bisphosphate (1-18:0, 2-18:1) + H2O -> 2 H+ + 1-phosphatidyl-1D-myo-inositol 4-phosphate (1-18:0, 2-18:1) + phosphate in the cell envelope. PI 4,5-P2 phosphatase (1-18:0, 2-18:1), cell envelope (EC 3.1.3.-, 3.1.3.36), encoded by INP51 [YIL002C] or INP52 [YNL106C] or INP53 [YOR109W]. PMID 22345606. model.S(600,1872) curated (PR #222)
- H+ + ATP + 1-phosphatidyl-1D-myo-inositol (1-18:1, 2-18:1) -> ADP + 1-phosphatidyl-1D-myo-inositol 4-phosphate (1-18:1, 2-18:1) in the cell envelope. phosphatidylinositol 4-kinase (1-18:1, 2-18:1), cell envelope (EC 2.7.1.67), encoded by LSB6 [YJL100W] or STT4 [YLR305C]. PMID 22345606. model.S(600,1511) curated (PR #222)
- H+ + ATP + 1-phosphatidyl-1D-myo-inositol 4-phosphate (1-18:1, 2-18:1) -> ADP + 1-phosphatidyl-1D-myo-inositol 4,5-bisphosphate (1-18:1, 2-18:1) in the cell envelope. PI 4-P 5-kinase (1-18:1, 2-18:1), cell envelope (EC 2.7.1.68), encoded by MSS4 [YDR208W]. PMID 22345606. model.S(600,1559) curated (PR #222)
- 1-phosphatidyl-1D-myo-inositol 4,5-bisphosphate (1-18:1, 2-18:1) + H2O -> 2 H+ + 1-phosphatidyl-1D-myo-inositol 4-phosphate (1-18:1, 2-18:1) + phosphate in the cell envelope. PI 4,5-P2 phosphatase (1-18:1, 2-18:1), cell envelope (EC 3.1.3.-, 3.1.3.36), encoded by INP51 [YIL002C] or INP52 [YNL106C] or INP53 [YOR109W]. PMID 22345606. model.S(600,1873) curated (PR #222)
- H+ + 1-phosphatidyl-1D-myo-inositol (1-16:0, 2-16:1) + ATP -> ADP + 1-phosphatidyl-1D-myo-inositol 4-phosphate (1-16:0, 2-16:1) in the vacuolar membrane. phosphatidylinositol 4-kinase (1-16:0, 2-16:1), vacuolar membrane (EC 2.7.1.67), encoded by LSB6 [YJL100W]. PMID 22345606. model.S(1658,1512) curated (PR #222)
- H+ + ATP + 1-phosphatidyl-1D-myo-inositol (1-16:1, 2-16:1) -> ADP + 1-phosphatidyl-1D-myo-inositol 4-phosphate (1-16:1, 2-16:1) in the vacuolar membrane. phosphatidylinositol 4-kinase (1-16:1, 2-16:1), vacuolar membrane (EC 2.7.1.67), encoded by LSB6 [YJL100W]. PMID 22345606. model.S(1658,1513) curated (PR #222)
- H+ + ATP + 1-phosphatidyl-1D-myo-inositol (1-18:0, 2-16:1) -> ADP + 1-phosphatidyl-1D-myo-inositol 4-phosphate (1-18:0, 2-16:1) in the vacuolar membrane. phosphatidylinositol 4-kinase (1-18:0, 2-16:1), vacuolar membrane (EC 2.7.1.67), encoded by LSB6 [YJL100W]. PMID 22345606. model.S(1658,1514) curated (PR #222)
- H+ + ATP + 1-phosphatidyl-1D-myo-inositol (1-18:1, 2-16:1) -> ADP + 1-phosphatidyl-1D-myo-inositol 4-phosphate (1-18:1, 2-16:1) in the vacuolar membrane. phosphatidylinositol 4-kinase (1-18:1, 2-16:1), vacuolar membrane (EC 2.7.1.67), encoded by LSB6 [YJL100W]. PMID 22345606. model.S(1658,1515) curated (PR #222)
- H+ + ATP + 1-phosphatidyl-1D-myo-inositol (1-16:0, 2-18:1) -> ADP + 1-phosphatidyl-1D-myo-inositol 4-phosphate (1-16:0, 2-18:1) in the vacuolar membrane. phosphatidylinositol 4-kinase (1-16:0, 2-18:1), vacuolar membrane (EC 2.7.1.67), encoded by LSB6 [YJL100W]. PMID 22345606. model.S(1658,1516) curated (PR #222)
- H+ + ATP + 1-phosphatidyl-1D-myo-inositol (1-16:1, 2-18:1) -> ADP + 1-phosphatidyl-1D-myo-inositol 4-phosphate (1-16:1, 2-18:1) in the vacuolar membrane. phosphatidylinositol 4-kinase (1-16:1, 2-18:1), vacuolar membrane (EC 2.7.1.67), encoded by LSB6 [YJL100W]. PMID 22345606. model.S(1658,1517) curated (PR #222)
- H+ + ATP + 1-phosphatidyl-1D-myo-inositol (1-18:0, 2-18:1) -> ADP + 1-phosphatidyl-1D-myo-inositol 4-phosphate (1-18:0, 2-18:1) in the vacuolar membrane. phosphatidylinositol 4-kinase (1-18:0, 2-18:1), vacuolar membrane (EC 2.7.1.67), encoded by LSB6 [YJL100W]. PMID 22345606. model.S(1658,1518) curated (PR #222)
- H+ + ATP + 1-phosphatidyl-1D-myo-inositol (1-18:1, 2-18:1) -> ADP + 1-phosphatidyl-1D-myo-inositol 4-phosphate (1-18:1, 2-18:1) in the vacuolar membrane. phosphatidylinositol 4-kinase (1-18:1, 2-18:1), vacuolar membrane (EC 2.7.1.67), encoded by LSB6 [YJL100W]. PMID 22345606. model.S(1658,1519) curated (PR #222)
- ATP + H+ + 1-phosphatidyl-1D-myo-inositol 4-phosphate (1-16:0, 2-16:1) -> ADP + 1-phosphatidyl-1D-myo-inositol 4,5-bisphosphate (1-16:0, 2-16:1) in the nucleus. PI 4-P 5-kinase (1-16:0, 2-16:1), nucleus (EC 2.7.1.68), encoded by MSS4 [YDR208W]. PMID 22345606. model.S(607,1544) curated (PR #222)
- H2O + 1-phosphatidyl-1D-myo-inositol 4,5-bisphosphate (1-16:0, 2-16:1) -> 1D-myo-inositol 1,4,5-trisphosphate + 6 H+ + diglyceride (1-16:0, 2-16:1) in the nucleus. PI 4,5-P2 phospholipase C (1-16:0, 2-16:1), nucleus (EC 3.1.4.11), encoded by PLC1 [YPL268W]. PMID 17382260. model.S(607,1764) curated (PR #222)
- ATP + H+ + 1-phosphatidyl-1D-myo-inositol 4-phosphate (1-16:1, 2-16:1) -> ADP + 1-phosphatidyl-1D-myo-inositol 4,5-bisphosphate (1-16:1, 2-16:1) in the nucleus. PI 4-P 5-kinase (1-16:1, 2-16:1), nucleus (EC 2.7.1.68), encoded by MSS4 [YDR208W]. PMID 22345606. model.S(607,1545) curated (PR #222)
- H2O + 1-phosphatidyl-1D-myo-inositol 4,5-bisphosphate (1-16:1, 2-16:1) -> 1D-myo-inositol 1,4,5-trisphosphate + 6 H+ + diglyceride (1-16:1, 2-16:1) in the nucleus. PI 4,5-P2 phospholipase C (1-16:1, 2-16:1), nucleus (EC 3.1.4.11), encoded by PLC1 [YPL268W]. PMID 17382260. model.S(607,1765) curated (PR #222)
- ATP + H+ + 1-phosphatidyl-1D-myo-inositol 4-phosphate (1-18:0, 2-16:1) -> ADP + 1-phosphatidyl-1D-myo-inositol 4,5-bisphosphate (1-18:0, 2-16:1) in the nucleus. PI 4-P 5-kinase (1-18:0, 2-16:1), nucleus (EC 2.7.1.68), encoded by MSS4 [YDR208W]. PMID 22345606. model.S(607,1546) curated (PR #222)
- H2O + 1-phosphatidyl-1D-myo-inositol 4,5-bisphosphate (1-18:0, 2-16:1) -> 1D-myo-inositol 1,4,5-trisphosphate + 6 H+ + diglyceride (1-18:0, 2-16:1) in the nucleus. PI 4,5-P2 phospholipase C (1-18:0, 2-16:1), nucleus (EC 3.1.4.11), encoded by PLC1 [YPL268W]. PMID 17382260. model.S(607,1766) curated (PR #222)
- ATP + H+ + 1-phosphatidyl-1D-myo-inositol 4-phosphate (1-18:1, 2-16:1) -> ADP + 1-phosphatidyl-1D-myo-inositol 4,5-bisphosphate (1-18:1, 2-16:1) in the nucleus. PI 4-P 5-kinase (1-18:1, 2-16:1), nucleus (EC 2.7.1.68), encoded by MSS4 [YDR208W]. PMID 22345606. model.S(607,1547) curated (PR #222)
- H2O + 1-phosphatidyl-1D-myo-inositol 4,5-bisphosphate (1-18:1, 2-16:1) -> 1D-myo-inositol 1,4,5-trisphosphate + 6 H+ + diglyceride (1-18:1, 2-16:1) in the nucleus. PI 4,5-P2 phospholipase C (1-18:1, 2-16:1), nucleus (EC 3.1.4.11), encoded by PLC1 [YPL268W]. PMID 17382260. model.S(607,1767) curated (PR #222)
- ATP + H+ + 1-phosphatidyl-1D-myo-inositol 4-phosphate (1-16:0, 2-18:1) -> ADP + 1-phosphatidyl-1D-myo-inositol 4,5-bisphosphate (1-16:0, 2-18:1) in the nucleus. PI 4-P 5-kinase (1-16:0, 2-18:1), nucleus (EC 2.7.1.68), encoded by MSS4 [YDR208W]. PMID 22345606. model.S(607,1548) curated (PR #222)
- H2O + 1-phosphatidyl-1D-myo-inositol 4,5-bisphosphate (1-16:0, 2-18:1) -> 1D-myo-inositol 1,4,5-trisphosphate + 6 H+ + diglyceride (1-16:0, 2-18:1) in the nucleus. PI 4,5-P2 phospholipase C (1-16:0, 2-18:1), nucleus (EC 3.1.4.11), encoded by PLC1 [YPL268W]. PMID 17382260. model.S(607,1768) curated (PR #222)
- ATP + H+ + 1-phosphatidyl-1D-myo-inositol 4-phosphate (1-16:1, 2-18:1) -> ADP + 1-phosphatidyl-1D-myo-inositol 4,5-bisphosphate (1-16:1, 2-18:1) in the nucleus. PI 4-P 5-kinase (1-16:1, 2-18:1), nucleus (EC 2.7.1.68), encoded by MSS4 [YDR208W]. PMID 22345606. model.S(607,1549) curated (PR #222)
- H2O + 1-phosphatidyl-1D-myo-inositol 4,5-bisphosphate (1-16:1, 2-18:1) -> 1D-myo-inositol 1,4,5-trisphosphate + 6 H+ + diglyceride (1-16:1, 2-18:1) in the nucleus. PI 4,5-P2 phospholipase C (1-16:1, 2-18:1), nucleus (EC 3.1.4.11), encoded by PLC1 [YPL268W]. PMID 17382260. model.S(607,1769) curated (PR #222)
- ATP + H+ + 1-phosphatidyl-1D-myo-inositol 4-phosphate (1-18:0, 2-18:1) -> ADP + 1-phosphatidyl-1D-myo-inositol 4,5-bisphosphate (1-18:0, 2-18:1) in the nucleus. PI 4-P 5-kinase (1-18:0, 2-18:1), nucleus (EC 2.7.1.68), encoded by MSS4 [YDR208W]. PMID 22345606. model.S(607,1550) curated (PR #222)
- H2O + 1-phosphatidyl-1D-myo-inositol 4,5-bisphosphate (1-18:0, 2-18:1) -> 1D-myo-inositol 1,4,5-trisphosphate + 6 H+ + diglyceride (1-18:0, 2-18:1) in the nucleus. PI 4,5-P2 phospholipase C (1-18:0, 2-18:1), nucleus (EC 3.1.4.11), encoded by PLC1 [YPL268W]. PMID 17382260. model.S(607,1770) curated (PR #222)
- ATP + H+ + 1-phosphatidyl-1D-myo-inositol 4-phosphate (1-18:1, 2-18:1) -> ADP + 1-phosphatidyl-1D-myo-inositol 4,5-bisphosphate (1-18:1, 2-18:1) in the nucleus. PI 4-P 5-kinase (1-18:1, 2-18:1), nucleus (EC 2.7.1.68), encoded by MSS4 [YDR208W]. PMID 22345606. model.S(607,1551) curated (PR #222)
- H2O + 1-phosphatidyl-1D-myo-inositol 4,5-bisphosphate (1-18:1, 2-18:1) -> 1D-myo-inositol 1,4,5-trisphosphate + 6 H+ + diglyceride (1-18:1, 2-18:1) in the nucleus. PI 4,5-P2 phospholipase C (1-18:1, 2-18:1), nucleus (EC 3.1.4.11), encoded by PLC1 [YPL268W]. PMID 17382260. model.S(607,1771) curated (PR #222)
- H+ + ATP + 1-phosphatidyl-1D-myo-inositol 3-phosphate (1-16:0, 2-16:1) -> ADP + 1-phosphatidyl-1D-myo-inositol 3,5-bisphosphate (1-16:0, 2-16:1) in the vacuolar membrane. PI 3-P 5-kinase (1-16:0, 2-16:1), vacuolar membrane (EC 2.7.1.150), encoded by FAB1 [YFR019W]. PMID 22345606. model.S(1658,1560) curated (PR #222)
- H+ + ATP + 1-phosphatidyl-1D-myo-inositol 3-phosphate (1-16:1, 2-16:1) -> ADP + 1-phosphatidyl-1D-myo-inositol 3,5-bisphosphate (1-16:1, 2-16:1) in the vacuolar membrane. PI 3-P 5-kinase (1-16:1, 2-16:1), vacuolar membrane (EC 2.7.1.150), encoded by FAB1 [YFR019W]. PMID 22345606. model.S(1658,1561) curated (PR #222)
- H+ + ATP + 1-phosphatidyl-1D-myo-inositol 3-phosphate (1-18:0, 2-16:1) -> ADP + 1-phosphatidyl-1D-myo-inositol 3,5-bisphosphate (1-18:0, 2-16:1) in the vacuolar membrane. PI 3-P 5-kinase (1-18:0, 2-16:1), vacuolar membrane (EC 2.7.1.150), encoded by FAB1 [YFR019W]. PMID 22345606. model.S(1658,1562) curated (PR #222)
- H+ + ATP + 1-phosphatidyl-1D-myo-inositol 3-phosphate (1-18:1, 2-16:1) -> ADP + 1-phosphatidyl-1D-myo-inositol 3,5-bisphosphate (1-18:1, 2-16:1) in the vacuolar membrane. PI 3-P 5-kinase (1-18:1, 2-16:1), vacuolar membrane (EC 2.7.1.150), encoded by FAB1 [YFR019W]. PMID 22345606. model.S(1658,1563) curated (PR #222)
- H+ + ATP + 1-phosphatidyl-1D-myo-inositol 3-phosphate (1-16:0, 2-18:1) -> ADP + 1-phosphatidyl-1D-myo-inositol 3,5-bisphosphate (1-16:0, 2-18:1) in the vacuolar membrane. PI 3-P 5-kinase (1-16:0, 2-18:1), vacuolar membrane (EC 2.7.1.150), encoded by FAB1 [YFR019W]. PMID 22345606. model.S(1658,1564) curated (PR #222)
- H+ + ATP + 1-phosphatidyl-1D-myo-inositol 3-phosphate (1-16:1, 2-18:1) -> ADP + 1-phosphatidyl-1D-myo-inositol 3,5-bisphosphate (1-16:1, 2-18:1) in the vacuolar membrane. PI 3-P 5-kinase (1-16:1, 2-18:1), vacuolar membrane (EC 2.7.1.150), encoded by FAB1 [YFR019W]. PMID 22345606. model.S(1658,1565) curated (PR #222)
- H+ + ATP + 1-phosphatidyl-1D-myo-inositol 3-phosphate (1-18:0, 2-18:1) -> ADP + 1-phosphatidyl-1D-myo-inositol 3,5-bisphosphate (1-18:0, 2-18:1) in the vacuolar membrane. PI 3-P 5-kinase (1-18:0, 2-18:1), vacuolar membrane (EC 2.7.1.150), encoded by FAB1 [YFR019W]. PMID 22345606. model.S(1658,1566) curated (PR #222)
- H+ + ATP + 1-phosphatidyl-1D-myo-inositol 3-phosphate (1-18:1, 2-18:1) -> ADP + 1-phosphatidyl-1D-myo-inositol 3,5-bisphosphate (1-18:1, 2-18:1) in the vacuolar membrane. PI 3-P 5-kinase (1-18:1, 2-18:1), vacuolar membrane (EC 2.7.1.150), encoded by FAB1 [YFR019W]. PMID 22345606. model.S(1658,1567) curated (PR #222)
- H2O + 1-phosphatidyl-1D-myo-inositol 4,5-bisphosphate (1-16:0, 2-16:1) -> 6 H+ + diglyceride (1-16:0, 2-16:1) + 1D-myo-inositol 1,4,5-trisphosphate in the cytoplasm. PI 4,5-P2 phospholipase C (1-16:0, 2-16:1), cytoplasm (EC 3.1.4.11), encoded by PLC1 [YPL268W]. PMID 17382260. model.S(601,1756) curated (PR #222)
- H2O + 1-phosphatidyl-1D-myo-inositol 4,5-bisphosphate (1-16:1, 2-16:1) -> 6 H+ + 1D-myo-inositol 1,4,5-trisphosphate + diglyceride (1-16:1, 2-16:1) in the cytoplasm. PI 4,5-P2 phospholipase C (1-16:1, 2-16:1), cytoplasm (EC 3.1.4.11), encoded by PLC1 [YPL268W]. PMID 17382260. model.S(601,1757) curated (PR #222)
- H2O + 1-phosphatidyl-1D-myo-inositol 4,5-bisphosphate (1-18:0, 2-16:1) -> 6 H+ + 1D-myo-inositol 1,4,5-trisphosphate + diglyceride (1-18:0, 2-16:1) in the cytoplasm. PI 4,5-P2 phospholipase C (1-18:0, 2-16:1), cytoplasm (EC 3.1.4.11), encoded by PLC1 [YPL268W]. PMID 17382260. model.S(601,1758) curated (PR #222)
- H2O + 1-phosphatidyl-1D-myo-inositol 4,5-bisphosphate (1-18:1, 2-16:1) -> 6 H+ + 1D-myo-inositol 1,4,5-trisphosphate + diglyceride (1-18:1, 2-16:1) in the cytoplasm. PI 4,5-P2 phospholipase C (1-18:1, 2-16:1), cytoplasm (EC 3.1.4.11), encoded by PLC1 [YPL268W]. PMID 17382260. model.S(601,1759) curated (PR #222)
- H2O + 1-phosphatidyl-1D-myo-inositol 4,5-bisphosphate (1-16:0, 2-18:1) -> 6 H+ + 1D-myo-inositol 1,4,5-trisphosphate + diglyceride (1-16:0, 2-18:1) in the cytoplasm. PI 4,5-P2 phospholipase C (1-16:0, 2-18:1), cytoplasm (EC 3.1.4.11), encoded by PLC1 [YPL268W]. PMID 17382260. model.S(601,1760) curated (PR #222)
- H2O + 1-phosphatidyl-1D-myo-inositol 4,5-bisphosphate (1-16:1, 2-18:1) -> 6 H+ + 1D-myo-inositol 1,4,5-trisphosphate + diglyceride (1-16:1, 2-18:1) in the cytoplasm. PI 4,5-P2 phospholipase C (1-16:1, 2-18:1), cytoplasm (EC 3.1.4.11), encoded by PLC1 [YPL268W]. PMID 17382260. model.S(601,1761) curated (PR #222)
- H2O + 1-phosphatidyl-1D-myo-inositol 4,5-bisphosphate (1-18:0, 2-18:1) -> 6 H+ + 1D-myo-inositol 1,4,5-trisphosphate + diglyceride (1-18:0, 2-18:1) in the cytoplasm. PI 4,5-P2 phospholipase C (1-18:0, 2-18:1), cytoplasm (EC 3.1.4.11), encoded by PLC1 [YPL268W]. PMID 17382260. model.S(601,1762) curated (PR #222)
- H2O + 1-phosphatidyl-1D-myo-inositol 4,5-bisphosphate (1-18:1, 2-18:1) -> 6 H+ + 1D-myo-inositol 1,4,5-trisphosphate + diglyceride (1-18:1, 2-18:1) in the cytoplasm. PI 4,5-P2 phospholipase C (1-18:1, 2-18:1), cytoplasm (EC 3.1.4.11), encoded by PLC1 [YPL268W]. PMID 17382260. model.S(601,1763) curated (PR #222)
- H2O + 1-phosphatidyl-1D-myo-inositol 3-phosphate (1-16:0, 2-16:1) -> 2 H+ + phosphate + 1-phosphatidyl-1D-myo-inositol (1-16:0, 2-16:1) in the cytoplasm. PI 3-P phosphatase (1-16:0, 2-16:1), cytoplasm (EC 3.1.3.-, 3.1.3.36, 3.1.3.64), encoded by YMR1 [YJR110W] or INP52 [YNL106C] or INP53 [YOR109W]. PMID 22345606. model.S(601,1794) curated (PR #222)
- H2O + 1-phosphatidyl-1D-myo-inositol 3-phosphate (1-16:1, 2-16:1) -> 2 H+ + phosphate + 1-phosphatidyl-1D-myo-inositol (1-16:1, 2-16:1) in the cytoplasm. PI 3-P phosphatase (1-16:1, 2-16:1), cytoplasm (EC 3.1.3.-, 3.1.3.36, 3.1.3.64), encoded by YMR1 [YJR110W] or INP52 [YNL106C] or INP53 [YOR109W]. PMID 22345606. model.S(601,1795) curated (PR #222)
- H2O + 1-phosphatidyl-1D-myo-inositol 3-phosphate (1-18:0, 2-16:1) -> 2 H+ + phosphate + 1-phosphatidyl-1D-myo-inositol (1-18:0, 2-16:1) in the cytoplasm. PI 3-P phosphatase (1-18:0, 2-16:1), cytoplasm (EC 3.1.3.-, 3.1.3.36, 3.1.3.64), encoded by YMR1 [YJR110W] or INP52 [YNL106C] or INP53 [YOR109W]. PMID 22345606. model.S(601,1796) curated (PR #222)
- H2O + 1-phosphatidyl-1D-myo-inositol 3-phosphate (1-18:1, 2-16:1) -> 2 H+ + phosphate + 1-phosphatidyl-1D-myo-inositol (1-18:1, 2-16:1) in the cytoplasm. PI 3-P phosphatase (1-18:1, 2-16:1), cytoplasm (EC 3.1.3.-, 3.1.3.36, 3.1.3.64), encoded by YMR1 [YJR110W] or INP52 [YNL106C] or INP53 [YOR109W]. PMID 22345606. model.S(601,1797) curated (PR #222)
- H2O + 1-phosphatidyl-1D-myo-inositol 3-phosphate (1-16:0, 2-18:1) -> 2 H+ + phosphate + 1-phosphatidyl-1D-myo-inositol (1-16:0, 2-18:1) in the cytoplasm. PI 3-P phosphatase (1-16:0, 2-18:1), cytoplasm (EC 3.1.3.-, 3.1.3.36, 3.1.3.64), encoded by YMR1 [YJR110W] or INP52 [YNL106C] or INP53 [YOR109W]. PMID 22345606. model.S(601,1798) curated (PR #222)
- H2O + 1-phosphatidyl-1D-myo-inositol 3-phosphate (1-16:1, 2-18:1) -> 2 H+ + phosphate + 1-phosphatidyl-1D-myo-inositol (1-16:1, 2-18:1) in the cytoplasm. PI 3-P phosphatase (1-16:1, 2-18:1), cytoplasm (EC 3.1.3.-, 3.1.3.36, 3.1.3.64), encoded by YMR1 [YJR110W] or INP52 [YNL106C] or INP53 [YOR109W]. PMID 22345606. model.S(601,1799) curated (PR #222)
- H2O + 1-phosphatidyl-1D-myo-inositol 3-phosphate (1-18:0, 2-18:1) -> 2 H+ + phosphate + 1-phosphatidyl-1D-myo-inositol (1-18:0, 2-18:1) in the cytoplasm. PI 3-P phosphatase (1-18:0, 2-18:1), cytoplasm (EC 3.1.3.-, 3.1.3.36, 3.1.3.64), encoded by YMR1 [YJR110W] or INP52 [YNL106C] or INP53 [YOR109W]. PMID 22345606. model.S(601,1800) curated (PR #222)
- H2O + 1-phosphatidyl-1D-myo-inositol 3-phosphate (1-18:1, 2-18:1) -> 2 H+ + phosphate + 1-phosphatidyl-1D-myo-inositol (1-18:1, 2-18:1) in the cytoplasm. PI 3-P phosphatase (1-18:1, 2-18:1), cytoplasm (EC 3.1.3.-, 3.1.3.36, 3.1.3.64), encoded by YMR1 [YJR110W] or INP52 [YNL106C] or INP53 [YOR109W]. PMID 22345606. model.S(601,1801) curated (PR #222)
- H2O + 1-phosphatidyl-1D-myo-inositol 4,5-bisphosphate (1-16:0, 2-16:1) -> 2 H+ + phosphate + 1-phosphatidyl-1D-myo-inositol 4-phosphate (1-16:0, 2-16:1) in the cytoplasm. PI 4,5-P2 phosphatase (1-16:0, 2-16:1), cytoplasm (EC 3.1.3.-, 3.1.3.36), encoded by INP51 [YIL002C] or INP52 [YNL106C] or INP53 [YOR109W]. PMID 22345606. model.S(601,1874) curated (PR #222)
- H2O + 1-phosphatidyl-1D-myo-inositol 4,5-bisphosphate (1-16:1, 2-16:1) -> 2 H+ + phosphate + 1-phosphatidyl-1D-myo-inositol 4-phosphate (1-16:1, 2-16:1) in the cytoplasm. PI 4,5-P2 phosphatase (1-16:1, 2-16:1), cytoplasm (EC 3.1.3.-, 3.1.3.36), encoded by INP51 [YIL002C] or INP52 [YNL106C] or INP53 [YOR109W]. PMID 22345606. model.S(601,1875) curated (PR #222)
- H2O + 1-phosphatidyl-1D-myo-inositol 4,5-bisphosphate (1-18:0, 2-16:1) -> 2 H+ + phosphate + 1-phosphatidyl-1D-myo-inositol 4-phosphate (1-18:0, 2-16:1) in the cytoplasm. PI 4,5-P2 phosphatase (1-18:0, 2-16:1), cytoplasm (EC 3.1.3.-, 3.1.3.36), encoded by INP51 [YIL002C] or INP52 [YNL106C] or INP53 [YOR109W]. PMID 22345606. model.S(601,1876) curated (PR #222)
- H2O + 1-phosphatidyl-1D-myo-inositol 4,5-bisphosphate (1-18:1, 2-16:1) -> 2 H+ + phosphate + 1-phosphatidyl-1D-myo-inositol 4-phosphate (1-18:1, 2-16:1) in the cytoplasm. PI 4,5-P2 phosphatase (1-18:1, 2-16:1), cytoplasm (EC 3.1.3.-, 3.1.3.36), encoded by INP51 [YIL002C] or INP52 [YNL106C] or INP53 [YOR109W]. PMID 22345606. model.S(601,1877) curated (PR #222)
- H2O + 1-phosphatidyl-1D-myo-inositol 4,5-bisphosphate (1-16:0, 2-18:1) -> 2 H+ + phosphate + 1-phosphatidyl-1D-myo-inositol 4-phosphate (1-16:0, 2-18:1) in the cytoplasm. PI 4,5-P2 phosphatase (1-16:0, 2-18:1), cytoplasm (EC 3.1.3.-, 3.1.3.36), encoded by INP51 [YIL002C] or INP52 [YNL106C] or INP53 [YOR109W]. PMID 22345606. model.S(601,1878) curated (PR #222)
- H2O + 1-phosphatidyl-1D-myo-inositol 4,5-bisphosphate (1-16:1, 2-18:1) -> 2 H+ + phosphate + 1-phosphatidyl-1D-myo-inositol 4-phosphate (1-16:1, 2-18:1) in the cytoplasm. PI 4,5-P2 phosphatase (1-16:1, 2-18:1), cytoplasm (EC 3.1.3.-, 3.1.3.36), encoded by INP51 [YIL002C] or INP52 [YNL106C] or INP53 [YOR109W]. PMID 22345606. model.S(601,1879) curated (PR #222)
- H2O + 1-phosphatidyl-1D-myo-inositol 4,5-bisphosphate (1-18:0, 2-18:1) -> 2 H+ + phosphate + 1-phosphatidyl-1D-myo-inositol 4-phosphate (1-18:0, 2-18:1) in the cytoplasm. PI 4,5-P2 phosphatase (1-18:0, 2-18:1), cytoplasm (EC 3.1.3.-, 3.1.3.36), encoded by INP51 [YIL002C] or INP52 [YNL106C] or INP53 [YOR109W]. PMID 22345606. model.S(601,1880) curated (PR #222)
- H2O + 1-phosphatidyl-1D-myo-inositol 4,5-bisphosphate (1-18:1, 2-18:1) -> 2 H+ + phosphate + 1-phosphatidyl-1D-myo-inositol 4-phosphate (1-18:1, 2-18:1) in the cytoplasm. PI 4,5-P2 phosphatase (1-18:1, 2-18:1), cytoplasm (EC 3.1.3.-, 3.1.3.36), encoded by INP51 [YIL002C] or INP52 [YNL106C] or INP53 [YOR109W]. PMID 22345606. model.S(601,1881) curated (PR #222)
- H2O + 1-phosphatidyl-1D-myo-inositol 4,5-bisphosphate (1-16:0, 2-16:1) -> 2 H+ + phosphate + 1-phosphatidyl-1D-myo-inositol 4-phosphate (1-16:0, 2-16:1) in the endoplasmic reticulum membrane. PI 4,5-P2 phosphatase (1-16:0, 2-16:1), ER membrane (EC 3.1.3.36), encoded by INP54 [YOL065C]. PMID 22345606. model.S(1281,1882) curated (PR #222)
- H2O + 1-phosphatidyl-1D-myo-inositol 4,5-bisphosphate (1-16:1, 2-16:1) -> 2 H+ + phosphate + 1-phosphatidyl-1D-myo-inositol 4-phosphate (1-16:1, 2-16:1) in the endoplasmic reticulum membrane. PI 4,5-P2 phosphatase (1-16:1, 2-16:1), ER membrane (EC 3.1.3.36), encoded by INP54 [YOL065C]. PMID 22345606. model.S(1281,1883) curated (PR #222)
- H2O + 1-phosphatidyl-1D-myo-inositol 4,5-bisphosphate (1-18:0, 2-16:1) -> 2 H+ + phosphate + 1-phosphatidyl-1D-myo-inositol 4-phosphate (1-18:0, 2-16:1) in the endoplasmic reticulum membrane. PI 4,5-P2 phosphatase (1-18:0, 2-16:1), ER membrane (EC 3.1.3.36), encoded by INP54 [YOL065C]. PMID 22345606. model.S(1281,1884) curated (PR #222)
- H2O + 1-phosphatidyl-1D-myo-inositol 4,5-bisphosphate (1-18:1, 2-16:1) -> 2 H+ + phosphate + 1-phosphatidyl-1D-myo-inositol 4-phosphate (1-18:1, 2-16:1) in the endoplasmic reticulum membrane. PI 4,5-P2 phosphatase (1-18:1, 2-16:1), ER membrane (EC 3.1.3.36), encoded by INP54 [YOL065C]. PMID 22345606. model.S(1281,1885) curated (PR #222)
- H2O + 1-phosphatidyl-1D-myo-inositol 4,5-bisphosphate (1-16:0, 2-18:1) -> 2 H+ + phosphate + 1-phosphatidyl-1D-myo-inositol 4-phosphate (1-16:0, 2-18:1) in the endoplasmic reticulum membrane. PI 4,5-P2 phosphatase (1-16:0, 2-18:1), ER membrane (EC 3.1.3.36), encoded by INP54 [YOL065C]. PMID 22345606. model.S(1281,1886) curated (PR #222)
- H2O + 1-phosphatidyl-1D-myo-inositol 4,5-bisphosphate (1-16:1, 2-18:1) -> 2 H+ + phosphate + 1-phosphatidyl-1D-myo-inositol 4-phosphate (1-16:1, 2-18:1) in the endoplasmic reticulum membrane. PI 4,5-P2 phosphatase (1-16:1, 2-18:1), ER membrane (EC 3.1.3.36), encoded by INP54 [YOL065C]. PMID 22345606. model.S(1281,1887) curated (PR #222)
- H2O + 1-phosphatidyl-1D-myo-inositol 4,5-bisphosphate (1-18:0, 2-18:1) -> 2 H+ + phosphate + 1-phosphatidyl-1D-myo-inositol 4-phosphate (1-18:0, 2-18:1) in the endoplasmic reticulum membrane. PI 4,5-P2 phosphatase (1-18:0, 2-18:1), ER membrane (EC 3.1.3.36), encoded by INP54 [YOL065C]. PMID 22345606. model.S(1281,1888) curated (PR #222)
- H2O + 1-phosphatidyl-1D-myo-inositol 4,5-bisphosphate (1-18:1, 2-18:1) -> 2 H+ + phosphate + 1-phosphatidyl-1D-myo-inositol 4-phosphate (1-18:1, 2-18:1) in the endoplasmic reticulum membrane. PI 4,5-P2 phosphatase (1-18:1, 2-18:1), ER membrane (EC 3.1.3.36), encoded by INP54 [YOL065C]. PMID 22345606. model.S(1281,1889) curated (PR #222)